# Fatty acid degradation - Leifsonia xyli subsp. cynodontis DSM 46306
KEGG pathway lxy00071
Organism: Leifsonia xyli subsp. cynodontis DSM 46306 (Prokaryotes > Bacteria > Actinomycetota > Leifsonia)
Derived from the reference map by orthology, which does not show that the pathway is active here.
Class: Metabolism > Lipid metabolism

beta-Oxidation (module M00087, partly present)
1) Palmitoyl-CoA => trans-Hexadec-2-enoyl-CoA. Palmitoyl-CoA + FAD <=> trans-Hexadec-2-enoyl-CoA + FADH2 (R01279, EC 1.3.3.6). Catalysed by acyl-CoA oxidase: O159_24880.
2) trans-Hexadec-2-enoyl-CoA <=> (S)-3-Hydroxyhexadecanoyl-CoA. Reaction R04738. No gene is listed for this step.
3) (S)-3-Hydroxyhexadecanoyl-CoA <=> 3-Oxopalmitoyl-CoA. Reaction R04737. No gene is listed for this step.
4) 3-Oxopalmitoyl-CoA <=> Tetradecanoyl-CoA + Acetyl-CoA. Tetradecanoyl-CoA + Acetyl-CoA <=> CoA + 3-Oxopalmitoyl-CoA (R03991, EC 2.3.1.16). Catalysed by acetyl-CoA acyltransferase: O159_11280.
5) Tetradecanoyl-CoA => trans-Tetradec-2-enoyl-CoA. Tetradecanoyl-CoA + FAD <=> trans-Tetradec-2-enoyl-CoA + FADH2 (R03990, EC 1.3.3.6). Catalysed by acyl-CoA oxidase: O159_24880.
6) trans-Tetradec-2-enoyl-CoA <=> (S)-3-Hydroxytetradecanoyl-CoA. Reaction R04740. No gene is listed for this step.
7) (S)-3-Hydroxytetradecanoyl-CoA <=> 3-Oxotetradecanoyl-CoA. Reaction R04739. No gene is listed for this step.
8) 3-Oxotetradecanoyl-CoA <=> Lauroyl-CoA + Acetyl-CoA. Lauroyl-CoA + Acetyl-CoA <=> CoA + 3-Oxotetradecanoyl-CoA (R03858, EC 2.3.1.16). Catalysed by acetyl-CoA acyltransferase: O159_11280.
9) Lauroyl-CoA => 2-trans-Dodecenoyl-CoA. Lauroyl-CoA + FAD <=> 2-trans-Dodecenoyl-CoA + FADH2 (R03857, EC 1.3.3.6). Catalysed by acyl-CoA oxidase: O159_24880.
10) 2-trans-Dodecenoyl-CoA <=> (S)-3-Hydroxydodecanoyl-CoA. Reaction R04170. No gene is listed for this step.
11) (S)-3-Hydroxydodecanoyl-CoA <=> 3-Oxododecanoyl-CoA. Reaction R04741. No gene is listed for this step.
12) 3-Oxododecanoyl-CoA <=> Decanoyl-CoA + Acetyl-CoA. Decanoyl-CoA + Acetyl-CoA <=> CoA + 3-Oxododecanoyl-CoA (R04742, EC 2.3.1.16). Catalysed by acetyl-CoA acyltransferase: O159_11280.
13) Decanoyl-CoA => trans-Dec-2-enoyl-CoA. Decanoyl-CoA + FAD <=> trans-Dec-2-enoyl-CoA + FADH2 (R04754, EC 1.3.3.6). Catalysed by acyl-CoA oxidase: O159_24880.
14) trans-Dec-2-enoyl-CoA <=> (S)-Hydroxydecanoyl-CoA. Reaction R04744. No gene is listed for this step.
15) (S)-Hydroxydecanoyl-CoA <=> 3-Oxodecanoyl-CoA. Reaction R04743. No gene is listed for this step.
16) 3-Oxodecanoyl-CoA <=> Octanoyl-CoA + Acetyl-CoA. Octanoyl-CoA + Acetyl-CoA <=> CoA + 3-Oxodecanoyl-CoA (R03778, EC 2.3.1.16). Catalysed by acetyl-CoA acyltransferase: O159_11280.
17) Octanoyl-CoA => trans-Oct-2-enoyl-CoA. Octanoyl-CoA + FAD <=> trans-Oct-2-enoyl-CoA + FADH2 (R03777, EC 1.3.3.6). Catalysed by acyl-CoA oxidase: O159_24880.
18) trans-Oct-2-enoyl-CoA <=> (S)-3-Hydroxyoctanoyl-CoA. Reaction R04746. No gene is listed for this step.
19) (S)-3-Hydroxyoctanoyl-CoA <=> 3-Oxooctanoyl-CoA. Reaction R04745. No gene is listed for this step.
20) 3-Oxooctanoyl-CoA <=> Hexanoyl-CoA + Acetyl-CoA. Hexanoyl-CoA + Acetyl-CoA <=> CoA + 3-Oxooctanoyl-CoA (R04747, EC 2.3.1.16). Catalysed by acetyl-CoA acyltransferase: O159_11280.
21) Hexanoyl-CoA => trans-Hex-2-enoyl-CoA. Hexanoyl-CoA + FAD <=> trans-Hex-2-enoyl-CoA + FADH2 (R04751, EC 1.3.3.6). Catalysed by acyl-CoA oxidase: O159_24880.
22) trans-Hex-2-enoyl-CoA <=> (S)-Hydroxyhexanoyl-CoA. Reaction R04749. No gene is listed for this step.
23) (S)-Hydroxyhexanoyl-CoA <=> 3-Oxohexanoyl-CoA. Reaction R04748. No gene is listed for this step.
24) 3-Oxohexanoyl-CoA <=> Butanoyl-CoA + Acetyl-CoA. Acetyl-CoA + Butanoyl-CoA <=> CoA + 3-Oxohexanoyl-CoA (R01177, EC 2.3.1.16, 2.3.1.9). Catalysed by acetyl-CoA C-acetyltransferase: O159_03730; acetyl-CoA acyltransferase: O159_11280.
25) Butanoyl-CoA => Crotonoyl-CoA. Butanoyl-CoA + FAD <=> FADH2 + Crotonoyl-CoA (R01175, EC 1.3.3.6). Catalysed by acyl-CoA oxidase: O159_24880.
26) Crotonoyl-CoA <=> (S)-3-Hydroxybutanoyl-CoA. Reaction R03026. No gene is listed for this step.
27) (S)-3-Hydroxybutanoyl-CoA <=> Acetoacetyl-CoA. Reaction R01975. No gene is listed for this step.
28) Acetoacetyl-CoA <=> Acetyl-CoA. 2 Acetyl-CoA <=> CoA + Acetoacetyl-CoA (R00238, EC 2.3.1.16, 2.3.1.9). Catalysed by acetyl-CoA C-acetyltransferase: O159_03730; acetyl-CoA acyltransferase: O159_11280.

Further reactions
- Hexadecanoic acid <=> Palmitoyl-CoA. ATP + Hexadecanoic acid + CoA <=> AMP + Palmitoyl-CoA + Diphosphate (R01280, EC 6.2.1.3). Catalysed by long-chain-fatty-acid---CoA ligase: O159_10740, O159_16470.
- Glutaryl-CoA => Crotonoyl-CoA. Glutaryl-CoA + FAD <=> FADH2 + Crotonoyl-CoA + CO2 (R02487, EC 1.3.8.6). Catalysed by glutaryl-CoA dehydrogenase: O159_06340.
- Primary alcohol <=> Aldehyde. Primary alcohol + NAD+ <=> Aldehyde + NADH + H+ (R00623, EC 1.1.1.1). Catalysed by alcohol dehydrogenase, propanol-preferring: O159_09470, O159_09660.
- Aldehyde <=> Fatty acid. Aldehyde + NAD+ + H2O <=> Fatty acid + NADH + H+ (R00631, EC 1.2.1.3). Catalysed by aldehyde dehydrogenase (NAD+): O159_07860.

Modules complete in this genome
- beta-Oxidation, acyl-CoA synthesis (M00086)
